Thermincola_ferriacetica (FreilichLab/Supplementary_methanogenesis): D-Glutamine and D-glutamate metabolism
Organism: Thermincola carboxydiphila
4 reactions and 4 genes.
The model file names no subsystems; reactions are grouped by the subsystem or pathway that their identifiers have in BiGG, VMH, KEGG or MetaCyc, so a group may be only a fragment of its pathway.

1. UDP-N-acetylmuramate:L-alanine ligase (ADP-forming) (rxn02286_c0), EC 6.3.2.8
   L-Alanine + ATP + UDP-MurNAc -> ADP + UDP-N-acetylmuramoyl-L-alanine + H+ + Phosphate  (cytosol_0)

2. UDP-N-acetylmuramoyl-L-alanine:D-glutamate ligase(ADP-forming) (rxn02008_c0), EC 6.3.2.9
   UDP-N-acetylmuramoyl-L-alanine + ATP + D-Glutamate -> ADP + UDP-N-acetylmuramoyl-L-alanyl-D-glutamate + H+ + Phosphate  (cytosol_0)

3. glutamate racemase (rxn00193_c0), EC 5.1.1.3
   L-Glutamate <-> D-Glutamate  (cytosol_0)
   Genes: fig_6666666_907786_peg_66 or fig_6666666_907786_peg_67 or fig_6666666_907786_peg_2814

4. D glutamate hydro lyase cyclizing 5 oxo D proline forming (rxn01157_c0), EC 4.2.1.48
   D-Glutamate <-> 5-Oxo-D-proline + H2O  (cytosol_0)
   Genes: fig_6666666_907786_peg_2790